One subsystem of AGORA2 Streptococcus agalactiae CCUG 44077, a genome-scale metabolic model of Streptococcus agalactiae CCUG 44077, version 2.01: 9 reactions and 12 genes.

1. D-Glyceraldehyde 3-phosphate phosphatase
   L-arginine + Glyceraldehyde 3-phosphate <=> H+ + L-N2-(2-Carboxyethyl)arginine + phosphate  (cytosol)
   Genes: SAG0070_RS112380 or WP_001226242.1 or murA [WP_000357877.1] or SAG0070_RS112265

2. Carboxylic Acid Dissociation, EC 4.2.1.1
   CO2 + H2O <=> H+ + Bicarbonate  (cytosol)
   Genes: SAG0070_RS113705 or (QOR44_RS02155 [WP_000683375.1] or WP_000214742.1)

3. S-Adenosyl-L-Methionine:tRNA Guanine N7-Methyltransferase;, EC 2.1.1.33
   tRNA-Containing-N7-Methylguanine + S-Adenosyl-L-homocysteine + H+ <=> tRNA-Guanine + S-Adenosyl-L-methionine  (cytosol)
   Genes: WP_000176353.1

4. alcohol:NAD+ oxidoreductase
   2-Hydroxymethylnaphthalene + NAD+ <=> 2-Naphthaldehyde + H+ + NADH  (cytosol)
   Genes: SAG0070_RS121210 or WP_001200718.1 or SAG0070_RS121205

5. alcohol:NAD+ oxidoreductase
   1-Hydroxymethylnaphthalene + NAD+ <=> 1-Naphthaldehyde + H+ + NADH  (cytosol)
   Genes: SAG0070_RS121205 or WP_001200718.1 or SAG0070_RS121210

6. primary_alcohol:NAD+ oxidoreductase
   Primary alcohol + NAD+ <=> Aldehyde + H+ + NADH  (cytosol)
   Genes: SAG0070_RS121210 or SAG0070_RS121205 or WP_001200718.1

7. Secondary_alcohol:NAD+ oxidoreductase
   Secondary alcohol + NAD+ <=> H+ + Ketone + NADH  (cytosol)
   Genes: SAG0070_RS121210 or SAG0070_RS121205 or WP_001200718.1

8. CTP:D-Tagatose 6-Phosphate 1-Phosphotransferase
   D-tagatofuranose 6-phosphate(2-) + CTP <=> D-tagatofuranose 1,6-bisphosphate(4-) + CDP + H+  (cytosol)
   Genes: SAG0070_RS119235

9. ITP:D-Tagatose 6-Phosphate 1-Phosphotransferase
   D-tagatofuranose 6-phosphate(2-) + ITP(3-) <=> D-tagatofuranose 1,6-bisphosphate(4-) + H+ + IDP(3-)  (cytosol)
   Genes: SAG0070_RS119235

Subsystem: Miscellaneous